Citrate cycle (TCA cycle) in an organism or community that the file does not name
Subsystem of HOT1A3_RAST_annotation_nogap_model_SEED_model (wosnat/HOT1A3-model), a genome-scale metabolic model of an organism or community that the file does not name. It holds 10 reactions and 13 genes.
The model file names no subsystems; reactions are grouped by the subsystem or pathway that their identifiers have in BiGG, VMH, KEGG or MetaCyc, so a group may be only a fragment of its pathway.

1. (S)-malate:NAD+ oxidoreductase, EC 1.1.1.299, 1.1.1.37
   NAD + L-Malate <-> NADH + Oxaloacetate + H+  (cytosol_0)
   Genes: ACZ81_RS17700 or ACZ81_RS16730

2. acetyl CoA oxaloacetate C acetyltransferase thioester hydrolysing, EC 2.3.3.1, 2.3.3.16, 2.3.3.3
   H2O + Acetyl-CoA + Oxaloacetate -> CoA + H+ + Citrate  (cytosol_0)
   Genes: ACZ81_RS04565 or ACZ81_RS09770

3. citrate hydro lyase cis aconitate forming, EC 4.2.1.3, 4.2.1.4
   Citrate <-> H2O + cis-Aconitate  (cytosol_0)
   Genes: ACZ81_RS03455 or ACZ81_RS03425

4. isocitrate hydro lyase cis aconitate forming, EC 4.2.1.3
   Isocitrate <-> H2O + cis-Aconitate  (cytosol_0)
   Genes: ACZ81_RS03455 or ACZ81_RS03425

5. Succinate:CoA ligase (ADP-forming), EC 6.2.1.5
   ATP + CoA + Succinate <-> ADP + Phosphate + Succinyl-CoA  (cytosol_0)
   Genes: ACZ81_RS09805 or ACZ81_RS09810

6. succinyl-CoA:enzyme N6-(dihydrolipoyl)lysine S-succinyltransferase, EC 2.3.1.61
   Succinyl-CoA + Dihydrolipoamide <-> CoA + S-Succinyldihydrolipoamide  (cytosol_0)
   Genes: ACZ81_RS09800

7. 3-Carboxy-1-hydroxypropyl-ThPP:lipoamde, EC 1.2.4.2
   Lipoamide + 3-Carboxy-1-hydroxypropyl-ThPP <-> TPP + S-Succinyldihydrolipoamide  (cytosol_0)
   Genes: ACZ81_RS09795

8. 2-Oxoglutarate:Thiamin diphosphate 2-oxidoreductase(decarboxylating, EC 1.2.4.2
   2-Oxoglutarate + TPP + H+ -> CO2 + 3-Carboxy-1-hydroxypropyl-ThPP  (cytosol_0)
   Genes: ACZ81_RS09795

9. Isocitrate:NAD+ oxidoreductase (decarboxylating), EC 1.1.1.286, 1.1.1.41
   NAD + Isocitrate -> NADH + CO2 + 2-Oxoglutarate  (cytosol_0)
   Genes: ACZ81_RS04740

10. S malate hydro lyase fumarate forming, EC 4.2.1.2
   L-Malate <-> H2O + Fumarate  (cytosol_0)
   Genes: ACZ81_RS15485 or ACZ81_RS10130

Genes: ACZ81_RS09795, ACZ81_RS09800, ACZ81_RS17700, ACZ81_RS16730, ACZ81_RS09805, ACZ81_RS09810, ACZ81_RS04740, ACZ81_RS15485, ACZ81_RS10130, ACZ81_RS03455, ACZ81_RS03425, ACZ81_RS04565, ACZ81_RS09770